Sulfur relay system - Flavobacterium psychrophilum JIP02/86
KEGG pathway fps04122
Organism: Flavobacterium psychrophilum JIP02/86 (Prokaryotes > Bacteria > Bacteroidota > Flavobacterium)
Projected from a reference pathway through KEGG orthologs, so not all of it need apply to this organism.
Class: Genetic Information Processing > Folding, sorting and degradation

## Interactions and regulation (reference wiring, genes placed by orthology)
- FP0708 [iscS] activates thiF.

## Genes
- FP0708: Probable cysteine desulfurase [K04487; EC 2.8.1.7]
- trmU (FP1775): tRNA (5-methylaminomethyl-2-thiouridylate)-methyltransferase [K00566; EC 2.8.1.13]
- thiF (FP0434): Molybdopterin and thiamine biosynthesis protein [K21029; EC 2.7.7.80]
- thiS (FP0427): Thiamine biosynthesis protein ThiS [K03154]
